One subsystem of Clostridium beijerinckii NCIMB 8052 (jmcamza/biotech-strains-gems), a genome-scale metabolic model of Clostridium beijerinckii NCIMB 8052: 12 reactions and 20 genes.
The model file names no subsystems; reactions are grouped by the subsystem or pathway that their identifiers have in BiGG, VMH, KEGG or MetaCyc, so a group may be only a fragment of its pathway.

1. 2-dehydro-3-deoxy-phosphogluconate aldolase, EC 4.1.2.55
   2-Dehydro-3-deoxy-D-gluconate 6-phosphate → Glyceraldehyde 3-phosphate + Pyruvate  (cytosol)
   Genes: KDJ94_RS02665 [WP_011967811_1] or KDJ94_RS09740 [WP_011969159_1] or KDJ94_RS11665 [WP_012058427_1]

2. Transaldolase, EC 2.2.1.2
   Glyceraldehyde 3-phosphate + Sedoheptulose 7-phosphate ⇌ D-Erythrose 4-phosphate + D-Fructose 6-phosphate  (cytosol)
   Genes: fsa [WP_012058602_1] or KDJ94_RS14485 [WP_012058948_1] or fsa [WP_012060610_1] or KDJ94_RS01870 [WP_038457082_1]

3. Sedoheptulose 1,7-bisphosphate D-glyceraldehyde-3-phosphate-lyase, EC 4.1.2.13
   Sedoheptulose 1,7-bisphosphate ⇌ Dihydroxyacetone phosphate + D-Erythrose 4-phosphate  (cytosol)
   Genes: KDJ94_RS16040 [WP_012059231_1] or KDJ94_RS23805 [WP_012060707_1]

4. Transketolase, EC 2.2.1.1
   D-Erythrose 4-phosphate + D-Xylulose 5-phosphate ⇌ D-Fructose 6-phosphate + Glyceraldehyde 3-phosphate  (cytosol)
   Genes: tkt [WP_012060609_1] or tkt [WP_012060799_1] or (KDJ94_RS25415 [WP_012061021_1] and KDJ94_RS25420 [WP_012061022_1])

5. Transketolase, EC 2.2.1.1
   Alpha-D-Ribose 5-phosphate + D-Xylulose 5-phosphate ⇌ Glyceraldehyde 3-phosphate + Sedoheptulose 7-phosphate  (cytosol)
   Genes: tkt [WP_012060609_1] or tkt [WP_012060799_1] or (KDJ94_RS25415 [WP_012061021_1] and KDJ94_RS25420 [WP_012061022_1])

6. Phosphofructokinase (s7p), EC 2.7.1.11
   ATP + Sedoheptulose 7-phosphate → ADP + H+ + Sedoheptulose 1,7-bisphosphate  (cytosol)
   Genes: KDJ94_RS03285 [WP_011967932_1] or pfkA [WP_012061003_1]

7. Glucose 6-phosphate dehydrogenase, EC 1.1.1.49
   D-Glucose 6-phosphate + NADP+ ⇌ 6-phospho-D-glucono-1,5-lactone + H+ + NADPH  (cytosol)

8. 6-phosphogluconolactonase, EC 3.1.1.31
   6-phospho-D-glucono-1,5-lactone + H2O → 6-Phospho-D-gluconate + H+  (cytosol)
   Genes: KDJ94_RS06820 [WP_011968612_1]

9. Phosphogluconate dehydrogenase, EC 1.1.1.44
   6-Phospho-D-gluconate + NADP+ → CO2 + NADPH + D-Ribulose 5-phosphate  (cytosol)
   Genes: gnd [WP_012058418_1]

10. Ribulose 5-phosphate 3-epimerase, EC 5.1.3.1
   D-Ribulose 5-phosphate ⇌ D-Xylulose 5-phosphate  (cytosol)
   Genes: rpe [WP_011967578_1] or rpe [WP_011967896_1] or rpe [WP_011968493_1]

11. Ribose-5-phosphate isomerase, EC 5.3.1.6
   Alpha-D-Ribose 5-phosphate ⇌ D-Ribulose 5-phosphate  (cytosol)
   Genes: rpiB [WP_011967897_1] or rpiA [WP_011968105_1] or rpiA [WP_012058583_1] or KDJ94_RS17745 [WP_012059547_1] or rpiB [WP_038457100_1]

12. Glucose 6 phosphate isomerase, EC 5.3.1.9
   D-Glucose 6-phosphate ⇌ Beta D glucose 6 phosphate  (cytosol)
   Genes: KDJ94_RS01885 [WP_011967690_1]

Subsystem: Pentose phosphate pathway